Transport, extracellular in Saccharomyces cerevisiae S288C
Subsystem of cerevisiaeMod2 (notblank/Sacaromises-B-and-C), a genome-scale metabolic model of Saccharomyces cerevisiae S288C. It holds 129 reactions and 94 genes.
The model file names no subsystems; reactions are grouped by the subsystem or pathway that their identifiers have in BiGG, VMH, KEGG or MetaCyc, so a group may be only a fragment of its pathway.

- 2 Hydroxybutyrate [extracellular space] + H+ [extracellular space] <=> 2 Hydroxybutyrate [cytosol] + H+ [cytosol]. 2 hydroxybutyrate cotransport with proton, no gene assigned.
- 2 methylbutyl acetate [cytosol] => 2 methylbutyl acetate [extracellular space]. 2 methylbutyl transport  extracellular, no gene assigned.
- 2 methylbutyraldehyde [cytosol] <=> 2 methylbutyraldehyde [extracellular space]. 2 Methylbutanal transport  extracellular, no gene assigned.
- 2 methyl 1 butanol [cytosol] <=> 2 methyl 1 butanol [extracellular space]. 2 methyl 1 butanol transport  extracellular, no gene assigned.
- 2 methylpropanal [cytosol] <=> 2 methylpropanal [extracellular space]. 2 methylpropanal transport  extracellular, no gene assigned.
- 2 phenylethanol [extracellular space] <=> 2 phenylethanol [cytosol]. 2 phenylethanol reversible transport, no gene assigned.
- 3-Carboxy-3-hydroxy-4-methylpentanoate [cytosol] <=> 3-Carboxy-3-hydroxy-4-methylpentanoate [extracellular space]. 2 Isopropylmalate transport  diffusion, no gene assigned.
- 3 Methylbutanal [cytosol] <=> 3 Methylbutanal [extracellular space]. 3 methylbutanal transport  extracellular, no gene assigned.
- (S)-3-Methyl-2-oxopentanoate [extracellular space] <=> (S)-3-Methyl-2-oxopentanoate [cytosol]. 3mop reversible trasport, no gene assigned.
- 5-Amino-4-oxopentanoate [extracellular space] + H+ [extracellular space] => 5-Amino-4-oxopentanoate [cytosol] + H+ [cytosol]. 5 Aminolevulinate transport in via proton symport, encoded by UGA4.
- 8-Amino-7-oxononanoate [extracellular space] + H+ [extracellular space] <=> 8-Amino-7-oxononanoate [cytosol] + H+ [cytosol]. 8 Amino 7 oxononanoate reversible transport via proton symport, encoded by BIO5.
- L Arabinitol [extracellular space] <=> L Arabinitol [cytosol]. L arabinitol transport via passive diffusion, no gene assigned.
- 4-Aminobutanoate [extracellular space] + H+ [extracellular space] <=> 4-Aminobutanoate [cytosol] + H+ [cytosol]. 4 aminobutyrate reversible transport in via proton symport, encoded by PUT4 or UGA4.
- Acetaldehyde [extracellular space] <=> Acetaldehyde [cytosol]. Acetaldehyde reversible transport, no gene assigned.
- Acetic ester [cytosol] => Acetic ester [extracellular space]. Acetic ester transport  extracellular, no gene assigned.
- Acetate [extracellular space] + H+ [extracellular space] <=> Acetate [cytosol] + H+ [cytosol]. Acetate reversible transport via proton symport, encoded by BPH1.
- Acetate [extracellular space] <=> Acetate [cytosol]. Acetate transporter, encoded by ADY2.
- Adenine [extracellular space] + H+ [extracellular space] => Adenine [cytosol] + H+ [cytosol]. Adenine transport in via proton symport, encoded by FCY2 or FCY21 or FCY22 or TPN1.
- L-Alanine [extracellular space] + H+ [extracellular space] <=> L-Alanine [cytosol] + H+ [cytosol]. L alanine reversible transport via proton symport, encoded by GAP1 or DIP5 or AGP1 or TAT2 or PUT4.
- Allantoin [extracellular space] => Allantoin [cytosol]. Allantoin irreversible uniport, encoded by DAL4.
- Allantoate [extracellular space] => Allantoate [cytosol]. Allantoate irreversible uniport, encoded by DAL5.
- S-Adenosyl-L-methionine [extracellular space] + H+ [extracellular space] => S-Adenosyl-L-methionine [cytosol] + H+ [cytosol]. S adenosyl L methionine transport in via proton symport, encoded by SAM3.
- D Arabinose [extracellular space] <=> D Arabinose [cytosol]. D arabinose reversible transport, no gene assigned.
- L-Arabinose [extracellular space] <=> L-Arabinose [cytosol]. L arabinoase extracellular transport, no gene assigned.
- L-Arginine [extracellular space] + H+ [extracellular space] <=> L-Arginine [cytosol] + H+ [cytosol]. L arganine reversible transport via proton symport, encoded by GAP1 or CAN1 or ALP1.
- ATP [cytosol] + H2O [cytosol] => ADP [cytosol] + H+ [extracellular space] + Phosphate [cytosol]. ATPase  cytosolic (EC 3.6.1.15, 3.6.1.3, 3.6.1.5), encoded by (PMP1 and PMP2 and PMA1) or (PMP1 and PMP2 and PMA2).
- Biotin [extracellular space] + H+ [extracellular space] => Biotin [cytosol] + H+ [cytosol]. Biotin uptake, encoded by VHT1.
- Choline [extracellular space] + H+ [extracellular space] => Choline [cytosol] + H+ [cytosol]. Choline transport via proton symport, encoded by HNM1.
- Citrate [extracellular space] + H+ [extracellular space] <=> Citrate [cytosol] + H+ [cytosol]. Citrate reversible transport via symport, no gene assigned.
- CO2 [extracellular space] <=> CO2 [cytosol]. CO2 transporter via diffusion, no gene assigned.
- L-Carnitine [extracellular space] <=> L-Carnitine [cytosol]. L carnitine reversible transport, encoded by AGP2.
- L-Cysteine [extracellular space] + H+ [extracellular space] <=> L-Cysteine [cytosol] + H+ [cytosol]. L cysteine reversible transport via proton symport, encoded by GAP1 or GNP1 or BAP2 or BAP3 or TAT1 or TAT2.
- Deoxyadenosine [extracellular space] + H+ [extracellular space] => Deoxyadenosine [cytosol] + H+ [cytosol]. Deoxyadenosine transport in via proton symport, no gene assigned.
- 7,8-Diaminononanoate [extracellular space] + H+ [extracellular space] <=> 7,8-Diaminononanoate [cytosol] + H+ [cytosol]. 7 8 Diaminononanoate reversible transport via proton symport, no gene assigned.
- Deoxycytidine [extracellular space] + H+ [extracellular space] => Deoxycytidine [cytosol] + H+ [cytosol]. Deoxycytidine transport in via proton symport, no gene assigned.
- Deoxyguanosine [extracellular space] + H+ [extracellular space] => Deoxyguanosine [cytosol] + H+ [cytosol]. Deoxyguanosine transport in via proton symport, no gene assigned.
- Deoxyinosine [extracellular space] + H+ [extracellular space] => Deoxyinosine [cytosol] + H+ [cytosol]. Deoxyinosine transport in via proton symport, no gene assigned.
- DTTP [extracellular space] <=> DTTP [cytosol]. DTTP reversible uniport, no gene assigned.
- Deoxyuridine [extracellular space] + H+ [extracellular space] => Deoxyuridine [cytosol] + H+ [cytosol]. Deoxyuridine transport in via proton symport, no gene assigned.
- H+ [extracellular space] + D-Lactate [extracellular space] <=> H+ [cytosol] + D-Lactate [cytosol]. D lactate transport via proton symport, encoded by JEN1.
- Episterol [extracellular space] <=> Episterol [cytosol]. Episterol reversible transport, encoded by AUS1 or PDR11.
- Ergosterol [extracellular space] <=> Ergosterol [cytosol]. Ergosterol reversible transport, encoded by PDR11 or AUS1.
- Ethanolamine [extracellular space] <=> Ethanolamine [cytosol]. Ethanolamine transport via diffusion  extracellular, no gene assigned.
- Ethanol [extracellular space] <=> Ethanol [cytosol]. Ethanol reversible transport, no gene assigned.
- Fe2+ [extracellular space] => Fe2+ [cytosol]. Iron  II  transport, encoded by FET4.
- Fecosterol [extracellular space] <=> Fecosterol [cytosol]. Fecosterol reversible transport, encoded by AUS1 or PDR11.
- Formate [extracellular space] <=> Formate [cytosol]. Formate transport via diffusion, no gene assigned.
- D-Fructose [extracellular space] + H+ [extracellular space] => D-Fructose [cytosol] + H+ [cytosol]. D fructose transport in via proton symport, encoded by HXT1 or HXT10 or HXT11 or HXT13 or HXT15 or HXT16 or HXT17 or HXT2 or HXT3 or HXT4 or HXT5 or HXT6 or HXT7 or HXT8 or HXT9.
- Sn-Glycero-3-phosphocholine [extracellular space] <=> Sn-Glycero-3-phosphocholine [cytosol]. Glycero 3 phosphocholine transport  extracellular to cytosol, encoded by GIT1.
- Sn-Glycero-3-phospho-1-inositol [extracellular space] <=> Sn-Glycero-3-phospho-1-inositol [cytosol]. Glycero 3 phospho 1 inositol transport  extracellular to cytosol, encoded by GIT1.
- D-Glucosamine 6-phosphate [extracellular space] <=> D-Glucosamine 6-phosphate [cytosol]. D glucosamine 6 phosphate reversible uniport, no gene assigned.
- Glycolaldehyde [extracellular space] <=> Glycolaldehyde [cytosol]. Glycoaldehydye reversible transport, no gene assigned.
- D-Glucose [extracellular space] => D-Glucose [cytosol]. Glucose transport  uniport, encoded by HXT4 or GAL2 or HXT11 or STL1 or HXT1 or HXT13 or HXT15 or HXT16 or HXT10 or HXT17 or HXT2 or HXT3 or HXT5 or HXT6 or HXT7 or HXT8 or HXT9.
- L-Glutamine [extracellular space] + H+ [extracellular space] <=> L-Glutamine [cytosol] + H+ [cytosol]. L glutamine reversible transport via proton symport, encoded by GAP1 or AGP1 or GNP1 or DIP5.
- Glyoxylate [cytosol] <=> Glyoxylate [extracellular space]. Glyoxylate transport, no gene assigned.
- Glycine [extracellular space] + H+ [extracellular space] <=> Glycine [cytosol] + H+ [cytosol]. Glycine reversible transport via proton symport, encoded by GAP1 or TAT2 or DIP5 or PUT4.
- Guanosine [extracellular space] + H+ [extracellular space] => Guanosine [cytosol] + H+ [cytosol]. Guanosine transport in via proton symport, no gene assigned.
- Oxidized glutathione [extracellular space] => Oxidized glutathione [cytosol]. Oxidized glutathione irreversible uniport, no gene assigned.
- Reduced glutathione [extracellular space] => Reduced glutathione [cytosol]. Glutathione transport, encoded by OPT1.
- Guanine [extracellular space] + H+ [extracellular space] <=> Guanine [cytosol] + H+ [cytosol]. Guanine reversible transport via proton symport, encoded by FCY2 or FCY21 or FCY22 or TPN1.
- H2O [extracellular space] <=> H2O [cytosol]. H2O transport via diffusion, encoded by AQY1 or AQY2.
- Hexadecanoate (n-C16:0) [extracellular space] => Hexadecanoate (n-C16:0) [cytosol]. Hexadecanoate  n C160  transport in via uniport, no gene assigned.
- Hexadecenoate (n-C16:1) [extracellular space] => Hexadecenoate (n-C16:1) [cytosol]. Hexadecenoate  n C161  transport in via uniport, no gene assigned.
- H+ [extracellular space] + Hypoxanthine [extracellular space] <=> H+ [cytosol] + Hypoxanthine [cytosol]. Hypoxanthine reversible transport via proton symport, no gene assigned.
- Isoamyl acetate [cytosol] => Isoamyl acetate [extracellular space]. Isoamyl acetate transport  extracellular, no gene assigned.
- Isoamyl alcohol [cytosol] <=> Isoamyl alcohol [extracellular space]. Isoamyl alcohol transport  extracellular, no gene assigned.
- Isobutyl acetate [cytosol] => Isobutyl acetate [extracellular space]. Isobutyl acetate transport  extracellular, no gene assigned.
- Isobutyl alcohol [cytosol] <=> Isobutyl alcohol [extracellular space]. Isobutyl alcohol transport  extracellular, no gene assigned.
- Indole 3 ethanol [cytosol] <=> Indole 3 ethanol [extracellular space]. Tryptophol transport  extracellular, no gene assigned.
- H+ [extracellular space] + Potassium [extracellular space] <=> H+ [cytosol] + Potassium [cytosol]. Potassium reversible transport  via proton symport, no gene assigned.
- Lanosterol [extracellular space] <=> Lanosterol [cytosol]. Lanosterol reversible transport, encoded by AUS1 or PDR11.
- H+ [extracellular space] + L-Lysine [extracellular space] <=> H+ [cytosol] + L-Lysine [cytosol]. L lysine reversible transport via proton symport, encoded by LYP1 or GAP1.
- H+ [extracellular space] + L-Lactate [extracellular space] <=> H+ [cytosol] + L-Lactate [cytosol]. L lactate reversible transport via proton symport, encoded by JEN1.
- H+ [extracellular space] + Maltose [extracellular space] => H+ [cytosol] + Maltose [cytosol]. Maltose transport in via proton symport, encoded by MAL11 or MAL31 or MPH2 or MPH3.
- H+ [extracellular space] + D-Mannose [extracellular space] => H+ [cytosol] + D-Mannose [cytosol]. D mannose transport in via proton symport, encoded by HXT1 or HXT10 or HXT11 or HXT13 or HXT15 or HXT16 or HXT17 or HXT2 or HXT3 or HXT4 or HXT5 or HXT6 or HXT7 or HXT8 or HXT9.
- H+ [extracellular space] + Melibiose [extracellular space] => H+ [cytosol] + Melibiose [cytosol]. Melibiose transport in via symport, no gene assigned.
- H+ [extracellular space] + L-Methionine [extracellular space] <=> H+ [cytosol] + L-Methionine [cytosol]. L methionine reversible transport via proton symport, encoded by GAP1 or AGP1 or GNP1 or BAP2 or BAP3 or MUP1 or MUP3.
- H+ [extracellular space] + S-Methyl-L-methionine [extracellular space] => H+ [cytosol] + S-Methyl-L-methionine [cytosol]. S methylmethionine permease, encoded by MMP1.
- Nicotinate [extracellular space] <=> Nicotinate [cytosol]. Nicotinic acid transport, encoded by TNA1.
- Nicotinamide adenine dinucleotide phosphate [cytosol] <=> Nicotinamide adenine dinucleotide phosphate [extracellular space]. NADP transporter, no gene assigned.
- H+ [extracellular space] + Sodium [cytosol] <=> H+ [cytosol] + Sodium [extracellular space]. Sodium proton antiporter  HNA is 11, encoded by NHA1.
- N N bisformyl dityrosine [cytosol] => N N bisformyl dityrosine [extracellular space]. N N bisformyl dityrosine transport  extracellular, encoded by DTR1.
- Ammonium [extracellular space] <=> Ammonium [cytosol]. Ammonia reversible transport, encoded by MEP1 or MEP2 or MEP3.
- Ammonium [cytosol] => Ammonium [extracellular space]. Ammonia transport  efflux  cytosol to extracellular, encoded by ATO3.
- H+ [extracellular space] + NMN [extracellular space] => H+ [cytosol] + NMN [cytosol]. Nmntp, no gene assigned.
- O2 [extracellular space] <=> O2 [cytosol]. O2 transport  diffusion, no gene assigned.
- Oxaloacetate [cytosol] <=> Oxaloacetate [extracellular space]. Oxaloacetate transport (EC 5.3.2.2), no gene assigned.
- Octadecanoate (n-C18:0) [extracellular space] => Octadecanoate (n-C18:0) [cytosol]. Octadecanoate  n C180  transport in via uniport, no gene assigned.
- Octadecenoate (n-C18:1) [extracellular space] => Octadecenoate (n-C18:1) [cytosol]. Octadecenoate  n C181  transport in via uniport, no gene assigned.
- Octadecadienoate n C182 [extracellular space] => Octadecadienoate n C182 [cytosol]. Octadecynoate  n C182  transport in via uniport, no gene assigned.
- H+ [extracellular space] + Ornithine [extracellular space] <=> H+ [cytosol] + Ornithine [cytosol]. Orntithine reversible transport in via proton symport, encoded by GAP1 or CAN1.
- Phenylacetaldehyde [cytosol] <=> Phenylacetaldehyde [extracellular space]. Phenylacetaldehyde transport  extracellular, no gene assigned.
- Adenosine 3',5'-bisphosphate [extracellular space] <=> Adenosine 3',5'-bisphosphate [cytosol]. PAP reversible uniport, no gene assigned.
- H+ [extracellular space] + Peptide [extracellular space] => H+ [cytosol] + Peptide [cytosol]. Peptide transport in via proton symport, encoded by PTR2.
- Phenethyl acetate [cytosol] => Phenethyl acetate [extracellular space]. Phenethyl acetate transport  extracellular, no gene assigned.
- H+ [extracellular space] + Phosphate [extracellular space] <=> H+ [cytosol] + Phosphate [cytosol]. Phosphate reversible transport via symport, encoded by PHO84 or PHO87 or PHO89 or PHO90 or PHO91.
- H+ [extracellular space] + (R)-Pantothenate [extracellular space] <=> H+ [cytosol] + (R)-Pantothenate [cytosol]. Pantothenate reversible transport via proton symport, encoded by FEN2.
- H+ [extracellular space] + L-Proline [extracellular space] <=> H+ [cytosol] + L-Proline [cytosol]. L proline reversible transport via proton symport, encoded by GAP1 or PUT4.
- H+ [extracellular space] + D-Ribose [extracellular space] => H+ [cytosol] + D-Ribose [cytosol]. Ribose transport in via proton symporter, no gene assigned.
- D-Sorbitol [extracellular space] <=> D-Sorbitol [cytosol]. D sorbitol transport via passive diffusion, no gene assigned.
- L Sorbitol [extracellular space] <=> L Sorbitol [cytosol]. L sorbitol transport via passive diffusion, no gene assigned.
- Sulfite [cytosol] => Sulfite [extracellular space]. Sulfite transport  efflux  cytosol to extracellular, encoded by SSU1.
- Sulfate [extracellular space] => Sulfate [cytosol]. Sulfate irreversible uniport, encoded by SUL1 or SUL2 or VSB1.
- H+ [cytosol] + Spermine [extracellular space] => H+ [extracellular space] + Spermine [cytosol]. Spermine transport via proton antiport irreversible, encoded by TPO1 or TPO3 or TPO4 or TPO2.
- L Sorbose [extracellular space] <=> L Sorbose [cytosol]. L sorbose reversible transport, no gene assigned.
- H+ [extracellular space] + Succinate [extracellular space] <=> H+ [cytosol] + Succinate [cytosol]. Succinate transport via proton symport, no gene assigned.
- H+ [extracellular space] + Sucrose [extracellular space] => H+ [cytosol] + Sucrose [cytosol]. Sucrose transport in via proton symport, no gene assigned.
- Taurine [cytosol] <=> Taurine [extracellular space]. Taurine transport, no gene assigned.
- H+ [extracellular space] + Thiamin [extracellular space] => H+ [cytosol] + Thiamin [cytosol]. Thiamine transport in via proton symport, encoded by THI7 or NRT1 or THI72.
- H+ [extracellular space] + Thymine [cytosol] <=> H+ [cytosol] + Thymine [extracellular space]. Thymine reversible transport via proton antiport, no gene assigned.
- H+ [extracellular space] + Trehalose [extracellular space] => H+ [cytosol] + Trehalose [cytosol]. Trehalose transport in via proton symporter, no gene assigned.
- Tetradecanoate (n-C14:0) [extracellular space] <=> Tetradecanoate (n-C14:0) [cytosol]. Fatty acid transport, no gene assigned.
- 2 H+ [extracellular space] + Urea [extracellular space] <=> 2 H+ [cytosol] + Urea [cytosol]. Urea reversible transport via proton symport  2 H, encoded by DUR3.
- H+ [extracellular space] + Uridine [extracellular space] => H+ [cytosol] + Uridine [cytosol]. Uridine transport in via proton symport, encoded by FUI1 or FUN26.
- Xanthine [extracellular space] <=> Xanthine [cytosol]. Xanthine reversible transport, no gene assigned.
- H+ [extracellular space] + Xanthosine [extracellular space] => H+ [cytosol] + Xanthosine [cytosol]. Xanthosine transport in via proton symport, no gene assigned.
- Xylitol [extracellular space] <=> Xylitol [cytosol]. Xylitol transport via passive diffusion, no gene assigned.
- D-Xylose [extracellular space] <=> D-Xylose [cytosol]. D xylose reversible transport, no gene assigned.
- Zymosterol [extracellular space] <=> Zymosterol [cytosol]. Zymosterol reversible transport, encoded by PDR11 or AUS1.
- 2-Oxoglutarate [cytosol] + L-Malate [extracellular space] <=> 2-Oxoglutarate [extracellular space] + L-Malate [cytosol]. Alpha ketoglutaratemalate transporter, no gene assigned.
- 2-Oxoglutarate [extracellular space] + H+ [extracellular space] <=> 2-Oxoglutarate [cytosol] + H+ [cytosol]. 2 oxoglutarate reversible transport via symport, no gene assigned.
- Glycerol [cytosol] <=> Glycerol [extracellular space]. Glycerol transport via channel, encoded by FPS1.
- Glycerol [extracellular space] + H+ [extracellular space] => Glycerol [cytosol] + H+ [cytosol]. Glycerol transport via symport, encoded by GUP1 or GUP2.
- H+ [cytosol] + Putrescine [extracellular space] => H+ [extracellular space] + Putrescine [cytosol]. Putrescine transport in via proton antiport  irreversible, encoded by TPO4 or TPO1.
- Putrescine [cytosol] => Putrescine [extracellular space]. Putrescine excretion  cytosol to extracellular, encoded by TPO5.
- Pyruvate [cytosol] => Pyruvate [extracellular space]. Pyruvate exchange  diffusion, no gene assigned.
- H+ [extracellular space] + Pyruvate [extracellular space] => H+ [cytosol] + Pyruvate [cytosol]. Pyruvate transport in via proton symport, encoded by JEN1.
- H+ [cytosol] + Spermidine [extracellular space] => H+ [extracellular space] + Spermidine [cytosol]. Spermidine transport in via proton antiport, encoded by TPO4 or TPO1.
- Spermidine [cytosol] => Spermidine [extracellular space]. Spermidine excretion  cytosol to extracellular, encoded by TPO5.